Methane metabolism in Corynebacterium jeikeium K411
Subsystem of KBase model GCF_000006605.1, a genome-scale metabolic model of Corynebacterium jeikeium K411. It holds 3 reactions and 3 genes.
The model file names no subsystems; reactions are grouped by the subsystem or pathway that their identifiers have in BiGG, VMH, KEGG or MetaCyc, so a group may be only a fragment of its pathway.

- ATP + D-fructose-6-phosphate <-> ADP + H+ + D-fructose-1,6-bisphosphate in the cytosol. ATP:D-fructose-6-phosphate 1-phosphotransferase (EC 2.7.1.11), encoded by JK_RS06730.
- H2O + D-fructose-1,6-bisphosphate -> Phosphate + D-fructose-6-phosphate in the cytosol. D-Fructose-1,6-bisphosphate 1-phosphohydrolase (EC 3.1.3.11), encoded by JK_RS07455.
- D-fructose-1,6-bisphosphate <-> Glycerone-phosphate + Glyceraldehyde3-phosphate in the cytosol. D-fructose-1,6-bisphosphate D-glyceraldehyde-3-phosphate-lyase (glycerone-phosphate-forming) (EC 4.1.2.13), encoded by JK_RS01105.

Genes: JK_RS06730, JK_RS07455, JK_RS01105